Nicotinate and nicotinamide metabolism - Actinomyces sp. HMT 175
KEGG pathway achn00760
Organism: Actinomyces sp. HMT 175 (Prokaryotes > Bacteria > Actinomycetota > Actinomyces)
Derived from the reference map by orthology, which does not show that the pathway is active here.
Only part of this genome's gene assignments is listed here.
Class: Metabolism > Metabolism of cofactors and vitamins

Reactions
* Nicotinate D-ribonucleoside <=> Nicotinate. Nicotinate D-ribonucleoside + Orthophosphate <=> Nicotinate + alpha-D-Ribose 1-phosphate + H+ (R02295, EC 2.4.2.1). Catalysed by purine-nucleoside phosphorylase: deoD (JJJ14_05120).
* Deamino-NAD+ => Nicotinate D-ribonucleotide. Deamino-NAD+ + H2O <=> AMP + Nicotinate D-ribonucleotide (R03004, EC 3.6.1.22). Catalysed by NAD+ diphosphatase: nudC (JJJ14_08820).
* NAD+ => Nicotinamide D-ribonucleotide. NAD+ + H2O <=> AMP + Nicotinamide D-ribonucleotide (R00103, EC 3.6.1.22). Catalysed by NAD+ diphosphatase: nudC.
* Nicotinamide-beta-riboside <=> Nicotinamide. Nicotinamide-beta-riboside + Orthophosphate <=> Nicotinamide + alpha-D-Ribose 1-phosphate (R02294, EC 2.4.2.1). Catalysed by purine-nucleoside phosphorylase: deoD.
